One subsystem of Lactobacillus casei strain Lc1542 (Tjmoutinho/Lactobacillus), a genome-scale metabolic model of Lacticaseibacillus casei: 9 reactions and 11 genes.
The model file names no subsystems; reactions are grouped by the subsystem or pathway that their identifiers have in BiGG, VMH, KEGG or MetaCyc, so a group may be only a fragment of its pathway.

- ATP + Mevalonic acid <=> ADP + H+ + 5-phosphomevalonate in the cytosol. ATP:(R)-mevalonate 5-phosphotransferase (EC 2.7.1.36), encoded by 1582__SBML_DOT0SBML_DOT__peg_._1901.
- ATP + H+ + 5-phosphomevalonate <=> ADP + 5-diphosphomevalonate in the cytosol. ATP:(R)-5-phosphomevalonate phosphotransferase (EC 2.7.4.2), encoded by 1582__SBML_DOT0SBML_DOT__peg_._242.
- ATP + 5-diphosphomevalonate => ADP + Phosphate + CO2 + Isopentenyldiphosphate in the cytosol. ATP:(R)-5-diphosphomevalonate carboxy-lyase (adding ATP; isopentenyl-diphosphate-forming) (EC 4.1.1.33), encoded by 1582__SBML_DOT0SBML_DOT__peg_._1902.
- Isopentenyldiphosphate + Farnesyldiphosphate => PPi + H+ + Geranylgeranyl diphosphate in the cytosol. trans,trans-Farnesyl-diphosphate:isopentenyl-diphosphate farnesyltranstransferase (EC 2.5.1.29), encoded by (1582__SBML_DOT0SBML_DOT__peg_._2079 or 1582__SBML_DOT0SBML_DOT__peg_._2213) or 1582__SBML_DOT0SBML_DOT__peg_._2080.
- Isopentenyldiphosphate <=> DMAPP in the cytosol. Isopentenyl-diphosphate delta3-delta2-isomerase (EC 5.3.3.2), encoded by 1582__SBML_DOT0SBML_DOT__peg_._1649 or 1582__SBML_DOT0SBML_DOT__peg_._1903.
- Isopentenyldiphosphate + DMAPP => PPi + H+ + Geranyldiphosphate in the cytosol. Dimethylallyl-diphosphate:isopentenyl-diphosphate (EC 2.5.1.1), encoded by 1582__SBML_DOT0SBML_DOT__peg_._1203.
- Isopentenyldiphosphate + Geranyldiphosphate => PPi + H+ + Farnesyldiphosphate in the cytosol. Geranyl-diphosphate:isopentenyl-diphosphate geranyltrans-transferase (EC 2.5.1.10), encoded by 1582__SBML_DOT0SBML_DOT__peg_._1203 or 1582__SBML_DOT0SBML_DOT__peg_._1203.
- 8 Isopentenyldiphosphate + Farnesyldiphosphate <=> 8 PPi + 8 H+ + Bactoprenyl diphosphate in the cytosol. Undecaprenyl diphosphate synthase (EC 2.5.1.31), encoded by 1582__SBML_DOT0SBML_DOT__peg_._1261.
- 2 NAD + CoA + Mevalonic acid <=> 2 NADH + 2 H+ + HMG-CoA in the cytosol. (R)-Mevalonate:NAD+ oxidoreductase (CoA-acetylating) (EC 1.1.1.88), encoded by 1582__SBML_DOT0SBML_DOT__peg_._1055.

Genes: 1582__SBML_DOT0SBML_DOT__peg_._2079, 1582__SBML_DOT0SBML_DOT__peg_._2213, 1582__SBML_DOT0SBML_DOT__peg_._2080, 1582__SBML_DOT0SBML_DOT__peg_._1649, 1582__SBML_DOT0SBML_DOT__peg_._1903, 1582__SBML_DOT0SBML_DOT__peg_._1902, 1582__SBML_DOT0SBML_DOT__peg_._1901, 1582__SBML_DOT0SBML_DOT__peg_._1055, 1582__SBML_DOT0SBML_DOT__peg_._1203, 1582__SBML_DOT0SBML_DOT__peg_._242, 1582__SBML_DOT0SBML_DOT__peg_._1261

Subsystem: Terpenoid backbone biosynthesis